m-cresol degradation in an organism or community that the file does not name
Subsystem of MGYG000320354.gff (ParkinsonLab/ChickenGIT_modeling), a genome-scale metabolic model of an organism or community that the file does not name. It holds 8 reactions and 1 gene.
The model file names no subsystems; reactions are grouped by the subsystem or pathway that their identifiers have in BiGG, VMH, KEGG or MetaCyc, so a group may be only a fragment of its pathway.

1. 4-Hydroxybenzaldehyde:NADP+ oxidoreductase, EC 1.2.1.7
   H2O + NADP + p-Hydroxybenzaldehyde <-> 2 H+ + NADPH + 4-Hydroxybenzoate  (cytosol)
   Genes: MGYG000320354_13_31750_33024

2. benzaldehyde:NADP+ oxidoreductase, EC 1.2.1.7
   H2O + NADP + Benzaldehyde <-> 2 H+ + NADPH + Benzoate  (cytosol)
   Genes: MGYG000320354_13_31750_33024

3. p-Methylbenzaldehyde:NADP+ oxidoreductase, EC 1.2.1.7
   H2O + NADP + p-Tolualdehyde <-> 2 H+ + NADPH + Toluate  (cytosol)
   Genes: MGYG000320354_13_31750_33024

4. Benzaldehyde dehydrogenase, EC 1.2.1.7
   H2O + NAD + p-Tolualdehyde <-> 2 H+ + NADH + Toluate  (cytosol)
   Genes: MGYG000320354_13_31750_33024

5. rxn03934, EC 1.2.1.7
   H2O + NADP + o-Tolualdehyde <-> 2 H+ + NADPH + o-Toluate  (cytosol)
   Genes: MGYG000320354_13_31750_33024

6. rxn03935, EC 1.2.1.7
   H2O + NADP + m-Tolualdehyde <-> 2 H+ + NADPH + m-toluate  (cytosol)
   Genes: MGYG000320354_13_31750_33024

7. Benzaldehyde dehydrogenase, EC 1.2.1.7
   H2O + NAD + m-Tolualdehyde <-> 2 H+ + NADH + m-toluate  (cytosol)
   Genes: MGYG000320354_13_31750_33024

8. 3-hydroxybenzaldehyde:NADP+ oxidoreductase, EC 1.2.1.7
   H2O + NADP + 3-Hydroxybenzaldehyde <-> 2 H+ + NADPH + 3-Hydroxybenzoate  (cytosol)
   Genes: MGYG000320354_13_31750_33024